GCF_964239495.1 (pascalaldo/bigg_models_data): Glycine and Serine Metabolism
Organism: an organism or community that the file does not name
11 reactions and 18 genes.
The model file names no subsystems; reactions are grouped by the subsystem or pathway that their identifiers have in BiGG, VMH, KEGG or MetaCyc, so a group may be only a fragment of its pathway.

1. Alanine glyoxylate aminotransferase  irreversible, EC 2.6.1.44
   L-Alanine + Glyoxylate ⇌ Glycine + Pyruvate  (cytosol)
   Genes: CLOINNGCF_964239495_08675
   Rhea 24248, 24249; KEGG R00369; MetaNetX MNXR95618

2. Glycine hydroxymethyltransferase, reversible, EC 2.1.2.1
   L-Serine + 5,6,7,8-Tetrahydrofolate ⇌ Glycine + H2O + 5,10-Methylenetetrahydrofolate  (cytosol)
   Genes: CLOINNGCF_964239495_02655
   Rhea 15481, 15482; KEGG R00945; MetaNetX MNXR100142

3. D-serine dehydrogenase
   Nicotinamide adenine dinucleotide phosphate + D-Serine ⇌ 2-Aminomalonate semialdehyde + H+ + Nicotinamide adenine dinucleotide phosphate - reduced  (cytosol)
   Genes: CLOINNGCF_964239495_17865
   Rhea 30107, 30108; MetaNetX MNXR97797

4. L-serine dehydrogenase, EC 1.1.1.276
   Nicotinamide adenine dinucleotide phosphate + L-Serine ⇌ 2-Aminomalonate semialdehyde + H+ + Nicotinamide adenine dinucleotide phosphate - reduced  (cytosol)
   Genes: CLOINNGCF_964239495_17865
   Rhea 21596, 21597; KEGG R06126; MetaNetX MNXR101242

5. Glycerate kinase, EC 2.7.1.165, 2.7.1.31
   ATP + (R)-Glycerate → D-Glycerate 2-phosphate + ADP + H+  (cytosol)
   Genes: CLOINNGCF_964239495_10430
   Rhea 27377, 27378; KEGG R08572; MetaNetX MNXR100329

6. Homoserine dehydrogenase  NADH   irreversible, EC 1.1.1.3
   L-Aspartate 4-semialdehyde + H+ + Nicotinamide adenine dinucleotide - reduced → L-Homoserine + Nicotinamide adenine dinucleotide  (cytosol)
   Genes: CLOINNGCF_964239495_07490
   Rhea 15757, 15758; KEGG R01773; MetaNetX MNXR100735

7. Phosphoglycerate dehydrogenase, EC 1.1.1.95
   3-Phospho-D-glycerate + Nicotinamide adenine dinucleotide → 3-Phosphohydroxypyruvate + H+ + Nicotinamide adenine dinucleotide - reduced  (cytosol)
   Genes: CLOINNGCF_964239495_02450 or CLOINNGCF_964239495_08425 or CLOINNGCF_964239495_12310 or CLOINNGCF_964239495_16205 or CLOINNGCF_964239495_17010 or CLOINNGCF_964239495_19915 or (CLOINNGCF_964239495_05335 and CLOINNGCF_964239495_17010)
   Rhea 12641, 12642; KEGG R01513; MetaNetX MNXR102527

8. Phosphoserine transaminase, EC 2.6.1.52
   3-Phosphohydroxypyruvate + L-Glutamate → 2-Oxoglutarate + O-Phospho-L-serine  (cytosol)
   Genes: CLOINNGCF_964239495_08430
   Rhea 14329, 14330; KEGG R04173; MetaNetX MNXR103225

9. Phosphoserine phosphatase (L-serine), EC 3.1.3.3
   H2O + O-Phospho-L-serine → Phosphate + L-Serine  (cytosol)
   Genes: CLOINNGCF_964239495_10110
   Rhea 21208, 21209; KEGG R00582; MetaNetX MNXR103260

10. L-serine deaminase, EC 4.3.1.15, 4.3.1.17, 4.3.1.19
   L-Serine → Ammonium + Pyruvate  (cytosol)
   Genes: CLOINNGCF_964239495_02360 or CLOINNGCF_964239495_08825 or CLOINNGCF_964239495_15350
   Rhea 19169, 19170; KEGG R00220, R00223; MetaNetX MNXR104339

11. L-threonine dehydrogenase, EC 1.1.1.103
   Nicotinamide adenine dinucleotide + L-Threonine → L-2-Amino-3-oxobutanoate + H+ + Nicotinamide adenine dinucleotide - reduced  (cytosol)
   Genes: CLOINNGCF_964239495_17655
   Rhea 13161, 13162; KEGG R01465; MetaNetX MNXR103402